One subsystem of The Consensus Genome-Scale Metabolic Model of Yeast (hongzhonglu/Unified_Yeast_GEMs_Database), a genome-scale metabolic model of Saccharomyces cerevisiae S288C: 52 reactions and 112 genes.

- acetaldehyde + H+ + NADH -> ethanol + NAD in the mitochondrion. mitochondrial alcohol dehydrogenase (EC 1.1.1.1), encoded by ADH4 [YGL256W] or ADH3 [YMR083W].
- 2-methylbutanal + H+ + NADH -> 2-methylbutanol + NAD in the cytoplasm. aldehyde dehydrogenase (2-methylbutanol, NAD) (EC 1.1.1.-, 1.1.1.1, 1.1.1.284), encoded by ADH3 [YMR083W] or SFA1 [YDL168W].
- 2-methylbutanal + H+ + NADH -> 2-methylbutanol + NAD in the mitochondrion. aldehyde dehydrogenase (2-methylbutanol, NAD) (EC 1.1.1.1), encoded by ADH4 [YGL256W] or ADH3 [YMR083W].
- H+ + NADH + phenylacetaldehyde -> 2-phenylethanol + NAD in the cytoplasm. aldehyde dehydrogenase (2-phenylethanol, NAD) (EC 1.1.1.-, 1.1.1.1, 1.1.1.284), encoded by ADH3 [YMR083W] or SFA1 [YDL168W].
- H+ + NADH + phenylacetaldehyde -> 2-phenylethanol + NAD in the mitochondrion. aldehyde dehydrogenase (2-phenylethanol, NAD) (EC 1.1.1.1), encoded by ADH4 [YGL256W] or ADH3 [YMR083W].
- 3-aminopropanal + H2O + NAD -> beta-alanine + 2 H+ + NADH in the cytoplasm. aldehyde dehydrogenase (3-aminopropanal, NAD) (EC 1.2.1.3), encoded by HFD1 [YMR110C] or ALD2 [YMR170C] or Schizosaccharomyces_pombe@Seq_1059.
- 3-methylbutanal + H+ + NADH -> isoamylol + NAD in the cytoplasm. aldehyde dehydrogenase (isoamyl alcohol, NAD) (EC 1.1.1.-, 1.1.1.1, 1.1.1.284), encoded by ADH3 [YMR083W] or SFA1 [YDL168W].
- 3-methylbutanal + H+ + NADH -> isoamylol + NAD in the mitochondrion. aldehyde dehydrogenase (isoamyl alcohol, NAD) (EC 1.1.1.1), encoded by ADH4 [YGL256W] or ADH3 [YMR083W].
- H+ + isobutyraldehyde + NADH -> isobutanol + NAD in the cytoplasm. aldehyde dehydrogenase (isobutyl alcohol, NAD) (EC 1.1.1.-, 1.1.1.1, 1.1.1.284), encoded by ADH3 [YMR083W] or SFA1 [YDL168W].
- H+ + isobutyraldehyde + NADH -> isobutanol + NAD in the mitochondrion. aldehyde dehydrogenase (isobutyl alcohol, NAD) (EC 1.1.1.1), encoded by ADH4 [YGL256W] or ADH3 [YMR083W].
- H2O + NAD + phenylacetaldehyde -> 2 H+ + NADH + phenylacetic acid in the cytoplasm. aldehyde dehydrogenase (phenylacetaldehyde, NAD) (EC 1.2.1.3), encoded by ALD2 [YMR170C] or yHMPu5000035268_Wickerhamomyces_hampshirensis@Seq_4803 or Stagonospora_nodorum@Seq_5750 or yHMPu5000034952_Citeromyces_siamensis@Seq_7735.
- H+ + indol-3-ylacetaldehyde + NADH -> NAD + tryptophol in the cytoplasm. aldehyde dehydrogenase (tryptophol, NAD) (EC 1.1.1.-, 1.1.1.1, 1.1.1.284), encoded by ADH3 [YMR083W] or SFA1 [YDL168W].
- H+ + indol-3-ylacetaldehyde + NADH -> NAD + tryptophol in the mitochondrion. aldehyde dehydrogenase (tryptophol, NAD) (EC 1.1.1.1), encoded by ADH4 [YGL256W] or ADH3 [YMR083W].
- formaldehyde + glutathione + NAD -> H+ + NADH + S-formylglutathione in the cytoplasm. formaldehyde dehydrogenase (EC 1.1.1.-, 1.1.1.1, 1.1.1.284), encoded by SFA1 [YDL168W].
- H2O + NADP(+) + succinic semialdehyde -> 2 H+ + NADPH + succinate in the cytoplasm. succinate-semialdehyde dehydrogenase (NADP) (EC 1.2.1.16), encoded by UGA2 [YBR006W] or Sugiyamaella_lignohabitans@Seq_6204 or Coccidioides_immitis@Seq_2754 or yHMPu5000034881_Torulaspora_pretoriensis@Seq_1997.
- H2O + 3-fumarylpyruvate -> fumarate + H+ + pyruvate in the cytoplasm. 3-fumarylpyruvate fumarylhydrolase (EC 3.7.1.20, 3.7.1.5), encoded by yHMPu5000035268_Wickerhamomyces_hampshirensis@Seq_838 or yHMPu5000035658_Starmera_amethionina@Seq_3199.
- L-phenylalanine + pyruvate <-> keto-phenylpyruvate + L-alanine in the cytoplasm. phenylalanine transaminase (EC 2.6.1.57, 2.6.1.7), encoded by ARO9 [YHR137W].
- 2-oxoglutarate + L-phenylalanine <-> keto-phenylpyruvate + L-glutamate in the cytoplasm. phenylalanine transaminase (EC 2.6.1.39, 2.6.1.57), encoded by ARO8 [YGL202W].
- keto-phenylpyruvate + L-tryptophan -> indole-3-pyruvate + L-phenylalanine in the cytoplasm. tryptophan transaminase (EC 2.6.1.57, 2.6.1.7), encoded by ARO9 [YHR137W].
- 2-oxoadipic acid + L-glutamate <-> 2-oxoglutarate + L-2-aminoadipate in the cytoplasm. 2-aminoadipate transaminase (EC 2.6.1.39, 2.6.1.57, 2.6.1.7), encoded by YER152C or ARO8 [YGL202W] or BNA3 [YJL060W].
- 2-oxoglutarate + L-aspartate <-> L-glutamate + oxaloacetate in the cytoplasm. aspartate transaminase (EC 2.6.1.1), encoded by AAT2 [YLR027C] or yHMPu5000034594_Starmera_quercuum@Seq_2191 or Xylona_heveae@Seq_4067 or AAT1 [YKL106W] or yHMPu5000035261_Candida_ponderosae@Seq_4094.
- 3-(imidazol-4-yl)-2-oxopropyl dihydrogen phosphate + L-glutamate -> 2-oxoglutarate + L-histidinol phosphate in the cytoplasm. histidinol-phosphate transaminase (EC 2.6.1.9), encoded by HIS5 [YIL116W].
- 2-oxoglutarate + erythro-4-hydroxy-L-glutamic acid -> 4-hydroxy-2-oxoglutarate + L-glutamate in the cytoplasm. L-erythro-4-hydroxyglutamate:2-oxoglutarate aminotransferase (EC 2.6.1.1), encoded by AAT2 [YLR027C].
- 3-(4-hydroxyphenyl)pyruvate + L-glutamate <-> 2-oxoglutarate + L-tyrosine in the cytoplasm. tyrosine transaminase (EC 2.6.1.39, 2.6.1.57), encoded by ARO8 [YGL202W].
- 2-oxoglutarate + L-tryptophan -> indole-3-pyruvate + L-glutamate in the cytoplasm. tryptophan transaminase (EC 2.6.1.39, 2.6.1.57), encoded by ARO8 [YGL202W] or Ascoidea_asiatica@Seq_7284 or yHMPu5000034614_Saturnispora_silvae@Seq_1303 or Aspergillus_nidulans@Seq_6797.
- 3-(4-hydroxyphenyl)pyruvate + L-alanine <-> L-tyrosine + pyruvate in the cytoplasm. tyrosine transaminase (EC 2.6.1.57, 2.6.1.7), encoded by ARO9 [YHR137W].
- H+ + L-tyrosine -> CO2 + tyramine in the cytoplasm. L-tyrosine carboxy-lyase (tyramine-forming) (EC 4.1.1.25, 4.1.1.28), encoded by Fusarium_graminearum@Seq_13095 or Lipomyces_starkeyi@Seq_3777 or Fusarium_graminearum@Seq_7817 or Fusarium_graminearum@Seq_13318.
- H2O + oxygen + tyramine -> ammonium + hydrogen peroxide + (4-hydroxyphenyl)acetaldehyde in the cytoplasm. Tyramine:oxygen oxidoreductase(deaminating)(flavin-containing) (EC 1.4.3.21, 1.4.3.4, 1.4.9.2, 1.4.99.4), encoded by yHMPu5000034635_Nadsonia_fulvescens@Seq_2181 or Metschnikowia_matae_maris@Seq_454 or yHMPu5000035687_Cyberlindnera_suaveolens@Seq_1178 or Fusarium_graminearum@Seq_11028 or yHMPu5000041840_Candida_wancherniae@Seq_3955 or yHMPu5000035675_Kregervanrija_fluxuum@Seq_1536 or yHMPu5000035703_Cyberlindnera_americana@Seq_3465 or Metschnikowia_matae_maris@Seq_5692 or Fusarium_graminearum@Seq_2075 or Fusarium_graminearum@Seq_28 or yHMPu5000035268_Wickerhamomyces_hampshirensis@Seq_5792 or Botrytis_cinerea@Seq_16078 or Metschnikowia_bicuspidata@Seq_1748 or Metschnikowia_matae@Seq_6718 or Metschnikowia_matae@Seq_1829 or Metschnikowia_bicuspidata@Seq_2201 or Fusarium_graminearum@Seq_9299 or Spathaspora_hagerdaliae@Seq_3017 or Stagonospora_nodorum@Seq_7372 or Metschnikowia_dekortum@Seq_4089 or yHMPu5000035011_Candida_pyralidae@Seq_1410 or Coccidioides_immitis@Seq_2823 or Metschnikowia_ipomoeae@Seq_2058 or yHMPu5000035282_Trigonopsis_vinaria@Seq_5166 or Xylona_heveae@Seq_7565 or Kluyveromyces_lactis@Seq_1820 or Babjeviella_inositovora@Seq_3257 or Metschnikowia_ipomoeae@Seq_5638 or yHMPu5000034631_Martiniozyma_abiesophila@Seq_11347 or Xylona_heveae@Seq_3440 or yHMPu5000035279_Tortispora_starmeri@Seq_3623 or Saitoella_complicata@Seq_1412.
- 2 H+ + L-tyrosine + oxygen -> H2O + L-dopa in the cytoplasm. L-Tyrosine:oxygen oxidoreductase (EC 1.14.18.1), encoded by Fusarium_graminearum@Seq_10550 or Botrytis_cinerea@Seq_9919 or Fusarium_graminearum@Seq_3309 or Fusarium_graminearum@Seq_10944 or Arthrobotrys_oligospora@Seq_11262 or Aspergillus_nidulans@Seq_10290 or Arthrobotrys_oligospora@Seq_7636 or Arthrobotrys_oligospora@Seq_4268 or Sclerotinia_sclerotiorum@Seq_6388 or Xylona_heveae@Seq_4731 or Botrytis_cinerea@Seq_90 or Coccidioides_immitis@Seq_4215 or Neurospora_crassa@Seq_9650 or Stagonospora_nodorum@Seq_4178 or Stagonospora_nodorum@Seq_8506 or Arthrobotrys_oligospora@Seq_7587 or Aspergillus_nidulans@Seq_1698 or Neurospora_crassa@Seq_2482 or yHMPu5000034670_Blastobotrys_proliferans@Seq_1474 or Stagonospora_nodorum@Seq_771 or Neurospora_crassa@Seq_2154 or Aspergillus_nidulans@Seq_5160 or Botrytis_cinerea@Seq_5336 or Arthrobotrys_oligospora@Seq_9149 or yHMPu5000034670_Blastobotrys_proliferans@Seq_4912 or Botrytis_cinerea@Seq_11792 or Stagonospora_nodorum@Seq_7573 or Aspergillus_nidulans@Seq_2434 or Aspergillus_nidulans@Seq_1142 or yHMPu5000034754_Lipomyces_arxii@Seq_3172 or Aspergillus_nidulans@Seq_766 or Arthrobotrys_oligospora@Seq_187 or Aspergillus_nidulans@Seq_699 or Botrytis_cinerea@Seq_6490.
- H+ + L-dopa -> CO2 + dopamine in the cytoplasm. "3,4-Dihydroxy-L-phenylalanine carboxy-lyase" (EC 4.1.1.25, 4.1.1.28), encoded by Fusarium_graminearum@Seq_13095 or Lipomyces_starkeyi@Seq_3777 or Fusarium_graminearum@Seq_7817 or Fusarium_graminearum@Seq_13318.
- H2O + oxygen + dopamine -> ammonium + hydrogen peroxide + 3,4-dihydroxyphenylacetaldehyde in the cytoplasm. "4-(2-Aminoethyl)-1,2-benzenediol:oxygen oxidoreductase(deaminating)(flavin-containing)" (EC 1.4.3.21, 1.4.3.4, 1.4.9.2, 1.4.99.4), encoded by yHMPu5000034635_Nadsonia_fulvescens@Seq_2181 or Metschnikowia_matae_maris@Seq_454 or yHMPu5000035687_Cyberlindnera_suaveolens@Seq_1178 or Fusarium_graminearum@Seq_11028 or yHMPu5000041840_Candida_wancherniae@Seq_3955 or yHMPu5000035675_Kregervanrija_fluxuum@Seq_1536 or yHMPu5000035703_Cyberlindnera_americana@Seq_3465 or Metschnikowia_matae_maris@Seq_5692 or Fusarium_graminearum@Seq_2075 or Fusarium_graminearum@Seq_28 or yHMPu5000035268_Wickerhamomyces_hampshirensis@Seq_5792 or Botrytis_cinerea@Seq_16078 or Metschnikowia_bicuspidata@Seq_1748 or Metschnikowia_matae@Seq_6718 or Metschnikowia_matae@Seq_1829 or Metschnikowia_bicuspidata@Seq_2201 or Fusarium_graminearum@Seq_9299 or Spathaspora_hagerdaliae@Seq_3017 or Stagonospora_nodorum@Seq_7372 or Metschnikowia_dekortum@Seq_4089 or yHMPu5000035011_Candida_pyralidae@Seq_1410 or Coccidioides_immitis@Seq_2823 or Metschnikowia_ipomoeae@Seq_2058 or yHMPu5000035282_Trigonopsis_vinaria@Seq_5166 or Xylona_heveae@Seq_7565 or Kluyveromyces_lactis@Seq_1820 or Babjeviella_inositovora@Seq_3257 or Metschnikowia_ipomoeae@Seq_5638 or yHMPu5000034631_Martiniozyma_abiesophila@Seq_11347 or Xylona_heveae@Seq_3440 or yHMPu5000035279_Tortispora_starmeri@Seq_3623 or Saitoella_complicata@Seq_1412.
- H2O + NAD + 3,4-dihydroxyphenylacetaldehyde -> 2 H+ + NADH + 3,4-dihydroxyphenylacetate in the cytoplasm. "3,4-Dihydroxyphenylacetaldehyde:D+ oxidoreductase" (EC 1.2.1.29, 1.2.1.3, 1.2.1.5), encoded by yHMPu5000035268_Wickerhamomyces_hampshirensis@Seq_4803 or yHMPu5000034952_Citeromyces_siamensis@Seq_7735.
- S-adenosyl-L-methionine + dopamine -> H+ + S-adenosyl-L-homocysteine + 3-methoxytyramine in the cytoplasm. S-Adenosyl-L-methionine:catechol O-methyltransferase (EC 2.1.1.6), encoded by yHMPu5000034671_Blastobotrys_peoriensis@Seq_5718 or Metschnikowia_continentalis@Seq_662 or Metschnikowia_santaceciliae@Seq_1206 or Spathaspora_hagerdaliae@Seq_6165 or Metschnikowia_continentalis@Seq_6425.
- S-adenosyl-L-methionine + (R)-noradrenaline -> H+ + S-adenosyl-L-homocysteine + L-Normetanephrine in the cytoplasm. S-Adenosyl-L-methionine:catechol O-methyltransferase (EC 2.1.1.6), encoded by yHMPu5000034671_Blastobotrys_peoriensis@Seq_5718 or Metschnikowia_continentalis@Seq_662 or Metschnikowia_santaceciliae@Seq_1206 or Spathaspora_hagerdaliae@Seq_6165 or Metschnikowia_continentalis@Seq_6425.
- H2O + oxygen + L-Normetanephrine -> ammonium + hydrogen peroxide + 3-Methoxy-4-hydroxyphenylglycolaldehyde in the cytoplasm. L-Normetanephrine:oxygen oxidoreductase (deaminating) (copper-containing) (EC 1.4.3.4), encoded by Fusarium_graminearum@Seq_2075 or Fusarium_graminearum@Seq_28 or Coccidioides_immitis@Seq_2823 or yHMPu5000035282_Trigonopsis_vinaria@Seq_5166 or Xylona_heveae@Seq_7565 or Xylona_heveae@Seq_3440 or Saitoella_complicata@Seq_1412.
- H2O + NAD + 3-Methoxy-4-hydroxyphenylglycolaldehyde -> 2 H+ + NADH + vanillylmandelic acid in the cytoplasm. 3-Methoxy-4-hydroxyphenylglycolaldehyde:D+ oxidoreductase (EC 1.2.1.3, 1.2.1.5), encoded by yHMPu5000035268_Wickerhamomyces_hampshirensis@Seq_4803 or yHMPu5000034952_Citeromyces_siamensis@Seq_7735.
- S-adenosyl-L-methionine + (R)-adrenaline -> H+ + S-adenosyl-L-homocysteine + L-Metanephrine in the cytoplasm. S-Adenosyl-L-methionine:catechol O-methyltransferase (EC 2.1.1.6), encoded by yHMPu5000034671_Blastobotrys_peoriensis@Seq_5718 or Metschnikowia_continentalis@Seq_662 or Metschnikowia_santaceciliae@Seq_1206 or Spathaspora_hagerdaliae@Seq_6165 or Metschnikowia_continentalis@Seq_6425.
- H2O + oxygen + L-Metanephrine -> hydrogen peroxide + 3-Methoxy-4-hydroxyphenylglycolaldehyde + methylamine in the cytoplasm. L-Metanephrine:oxygen oxidoreductase (deaminating) (flavin-containing) (EC 1.4.3.4), encoded by Fusarium_graminearum@Seq_2075 or Fusarium_graminearum@Seq_28 or Coccidioides_immitis@Seq_2823 or yHMPu5000035282_Trigonopsis_vinaria@Seq_5166 or Xylona_heveae@Seq_7565 or Xylona_heveae@Seq_3440 or Saitoella_complicata@Seq_1412.
- H2O + oxygen + (R)-noradrenaline -> ammonium + hydrogen peroxide + 3,4-dihydroxymandelaldehyde in the cytoplasm. "4-[(1R)-2-Amino-1-hydroxyethyl]-1,2-benzenediol:oxygen oxidoreductase(deaminating)(flavin-containing)" (EC 1.4.3.4), encoded by Fusarium_graminearum@Seq_2075 or Fusarium_graminearum@Seq_28 or Coccidioides_immitis@Seq_2823 or yHMPu5000035282_Trigonopsis_vinaria@Seq_5166 or Xylona_heveae@Seq_7565 or Xylona_heveae@Seq_3440 or Saitoella_complicata@Seq_1412.
- H2O + NAD + 3,4-dihydroxymandelaldehyde -> 2 H+ + NADH + 3,4-dihydroxymandelic acid in the cytoplasm. "3,4-Dihydroxymandelaldehyde:D+ oxidoreductase" (EC 1.2.1.3, 1.2.1.5), encoded by yHMPu5000035268_Wickerhamomyces_hampshirensis@Seq_4803 or Stagonospora_nodorum@Seq_5750 or yHMPu5000034952_Citeromyces_siamensis@Seq_7735.
- S-adenosyl-L-methionine + 3,4-dihydroxymandelic acid -> H+ + S-adenosyl-L-homocysteine + vanillylmandelic acid in the cytoplasm. S-Adenosyl-L-methionine:catechol O-methyltransferase (EC 2.1.1.6), encoded by yHMPu5000034671_Blastobotrys_peoriensis@Seq_5718 or Metschnikowia_continentalis@Seq_662 or Metschnikowia_santaceciliae@Seq_1206 or Spathaspora_hagerdaliae@Seq_6165 or Metschnikowia_continentalis@Seq_6425.
- H2O + oxygen + (R)-adrenaline -> hydrogen peroxide + 3,4-dihydroxymandelaldehyde + methylamine in the cytoplasm. "4-[(1R)-1-Hydroxy-2-(methylamino)ethyl]-1,2-benzenediol:oxygen oxidoreductase(deaminating)(flavin-containing)" (EC 1.4.3.4), encoded by Fusarium_graminearum@Seq_2075 or Fusarium_graminearum@Seq_28 or Coccidioides_immitis@Seq_2823 or yHMPu5000035282_Trigonopsis_vinaria@Seq_5166 or Xylona_heveae@Seq_7565 or Xylona_heveae@Seq_3440 or Saitoella_complicata@Seq_1412.
- oxygen + 2,5-dihydroxybenzoate -> H+ + 3-maleylpyruvate in the cytoplasm. "Gentisate:oxygen 1,2-oxidoreductase (decyclizing)" (EC 1.13.11.4), encoded by yHMPu5000041829_Debaryomyces_fabryi@Seq_4162 or yHMPu5000041829_Debaryomyces_fabryi@Seq_2050 or yHMPu5000041829_Debaryomyces_fabryi@Seq_2042 or yHMPu5000041829_Debaryomyces_fabryi@Seq_2674 or yHMPu5000041829_Debaryomyces_fabryi@Seq_359 or yHMPu5000035665_Middelhovenomyces_tepae@Seq_2164.
- H2O + NAD + succinic semialdehyde -> 2 H+ + NADH + succinate in the cytoplasm. succinate-semialdehyde:D+ oxidoreductase (EC 1.2.1.16, 1.2.1.24), encoded by yHMPu5000034952_Citeromyces_siamensis@Seq_6310 or yHMPu5000035641_Yamadazyma_scolyti@Seq_524.
- ethanol + NAD -> acetaldehyde + H+ + NADH in the cytoplasm. alcohol dehydrogenase (ethanol to acetaldehyde) (EC 1.1.1.1), encoded by ADH3 [YMR083W].
- acetaldehyde + H+ + NADH -> ethanol + NAD in the cytoplasm. alcohol dehydrogenase, (acetaldehyde to ethanol) (EC 1.1.1.1), encoded by ADH3 [YMR083W].
- acetaldehyde + H2O + NAD -> acetate + H+ + NADH in the cytoplasm. acetaldehyde dehydrogenase (EC 1.2.1.3), encoded by HFD1 [YMR110C] or ALD2 [YMR170C] or ALD5 [YER073W].
- L-glutamate + oxaloacetate -> 2-oxoglutarate + L-aspartate in the mitochondrion. aspartate transaminase (EC 2.6.1.1), encoded by AAT1 [YKL106W].
- 2-oxoglutarate + erythro-4-hydroxy-L-glutamic acid -> 4-hydroxy-2-oxoglutarate + L-glutamate in the mitochondrion. L-erythro-4-hydroxyglutamate:2-oxoglutarate aminotransferase (EC 2.6.1.1), encoded by AAT1 [YKL106W].
- 2-oxoglutarate + L-aspartate <-> L-glutamate + oxaloacetate in the peroxisome. aspartate transaminase (EC 2.6.1.1), encoded by AAT2 [YLR027C].
- 3-(4-hydroxyphenyl)pyruvate + L-glutamate -> 2-oxoglutarate + L-tyrosine in the peroxisome. tyrosine transaminase (EC 2.6.1.1), encoded by AAT2 [YLR027C].
- 2-oxoglutarate + erythro-4-hydroxy-L-glutamic acid -> 4-hydroxy-2-oxoglutarate + L-glutamate in the peroxisome. L-erythro-4-hydroxyglutamate:2-oxoglutarate aminotransferase (EC 2.6.1.1), encoded by AAT2 [YLR027C].

Subsystem: Tyrosine metabolism